AGORA 1.03 Escherichia sp. 1_1_43: NAD metabolism
Organism: Escherichia sp. 1_1_43
12 reactions and 5 genes.

reaction | equation | compartment | EC | gene rule | PMID
NADK: NAD Kinase | ATP + NAD+ → ADP + H+ + NADP+ | cytosol | 2.7.1.23 | 457400.3.peg.627 | -
NADK2: NAD kinase (dTTP) | dTTP + NAD+ → dTDP + H+ + NADP+ | cytosol | 2.7.1.23 | 457400.3.peg.627 | -
NMNAT: nicotinamide-nucleotide adenylyltransferase | ATP + H+ + NMN → NAD+ + Diphosphate | cytosol | 2.7.7.1, 2.7.7.18 | 457400.3.peg.66 | -
NMNPH: NMN phosphatase | ADP + H+ + NMN → ATP + N-Ribosylnicotinamide | cytosol | - | 457400.3.peg.66 | -
PNP: Purine-Nucleoside Phosphorylase | phosphate + N-Ribosylnicotinamide ⇌ H+ + Nicotinamide + alpha-D-Ribose 1-phosphate | cytosol | 2.4.2, 2.4.2.1 | 457400.3.peg.60 | -
NP1_r: nucleotide phosphatase | H+ + Nicotinate + alpha-D-Ribose 1-phosphate ⇌ Nicotinate D-ribonucleoside + phosphate | cytosol | 2.4.2.1 | 457400.3.peg.60 | -
NNDPR: Nicotinate-Nucleotide Diphosphorylase (Carboxylating) | 2 H+ + 5-Phospho-alpha-D-ribose 1-diphosphate + quinolinate(2-) → CO2 + Nicotinate D-ribonucleotide + Diphosphate | cytosol | 2.4.2.19 | 457400.3.peg.189 | -
NNATr: Nicotinate-Nucleotide Adenylyltransferase | ATP + H+ + Nicotinate D-ribonucleotide → Deamino-NAD+ + Diphosphate | cytosol | 2.7.7.1, 2.7.7.18 | - | -
NADS1: NAD synthase (nh3) | ATP + Deamino-NAD+ + Ammonium → AMP + H+ + NAD+ + Diphosphate | cytosol | 6.3.1.5, 6.3.5.1 | - | -
NADS2: NAD Synthase (Glutamine-Hydrolysing) | ATP + Deamino-NAD+ + L-glutamine + H2O → AMP + L-glutamate(1-) + H+ + NAD+ + Diphosphate | cytosol | 6.3.5.1 | - | -
THD1: NAD(P) transhydrogenase (B-specific) | NAD+ + NADPH ⇌ NADH + NADP+ | cytosol | - | 457400.3.peg.2070 | -
THD2: NAD(P) transhydrogenase | 2 H+ [extracellular space] + NADH [cytosol] + NADP+ [cytosol] → 2 H+ [cytosol] + NAD+ [cytosol] + NADPH [cytosol] | several | 1.6.1.1 | 457400.3.peg.2070 | -